A KEGG organism pathway
Organism: Chromobacterium sp. ATCC 53434 (Prokaryotes > Bacteria > Betaproteobacteria > Chromobacterium)
Projected from a reference pathway through KEGG orthologs, so not all of it need apply to this organism.

Reaction sequence 1:
(1) Pyruvate => (S)-2-Acetolactate. (S)-2-Acetolactate + CO2 <=> 2 Pyruvate (R00226, EC 2.2.1.6). Catalysed by acetolactate synthase I/II/III large subunit: CXB49_01915, ilvB (CXB49_22650); acetolactate synthase I/III small subunit: CXB49_22655.
(2) (S)-2-Acetolactate <=> 3-Hydroxy-3-methyl-2-oxobutanoic acid (R05071, EC 1.1.1.86). Catalysed by ketol-acid reductoisomerase: CXB49_22660.
(3) 3-Hydroxy-3-methyl-2-oxobutanoic acid => (R)-2,3-Dihydroxy-3-methylbutanoate. (R)-2,3-Dihydroxy-3-methylbutanoate + NADP+ <=> 3-Hydroxy-3-methyl-2-oxobutanoic acid + NADPH + H+ (R04440, EC 1.1.1.86). Catalysed by ketol-acid reductoisomerase: CXB49_22660.
Alternative to steps 2-3: (S)-2-Acetolactate => (R)-2,3-Dihydroxy-3-methylbutanoate. (R)-2,3-Dihydroxy-3-methylbutanoate + NADP+ <=> (S)-2-Acetolactate + NADPH + H+ (R04439, EC 1.1.1.86). Catalysed by ketol-acid reductoisomerase: CXB49_22660.
(4) (R)-2,3-Dihydroxy-3-methylbutanoate => 3-Methyl-2-oxobutanoic acid. (R)-2,3-Dihydroxy-3-methylbutanoate <=> 3-Methyl-2-oxobutanoic acid + H2O (R04441, EC 4.2.1.9). Catalysed by dihydroxy-acid dehydratase: CXB49_15925.
(5) 3-Methyl-2-oxobutanoic acid <=> L-Valine. L-Valine + 2-Oxoglutarate <=> 3-Methyl-2-oxobutanoic acid + L-Glutamate (R01214, EC 2.6.1.42). Catalysed by branched-chain amino acid aminotransferase: CXB49_12095.
(6) New starting compound: 2-Oxobutanoate => (S)-2-Aceto-2-hydroxybutanoate. Pyruvate + 2-Oxobutanoate <=> (S)-2-Aceto-2-hydroxybutanoate + CO2 (R08648, EC 2.2.1.6). Catalysed by acetolactate synthase I/II/III large subunit: CXB49_01915, ilvB; acetolactate synthase I/III small subunit: CXB49_22655.
(7) (S)-2-Aceto-2-hydroxybutanoate <=> (R)-3-Hydroxy-3-methyl-2-oxopentanoate (R05069, EC 1.1.1.86). Catalysed by ketol-acid reductoisomerase: CXB49_22660.
(8) (R)-3-Hydroxy-3-methyl-2-oxopentanoate => (R)-2,3-Dihydroxy-3-methylpentanoate. (R)-2,3-Dihydroxy-3-methylpentanoate + NADP+ <=> (R)-3-Hydroxy-3-methyl-2-oxopentanoate + NADPH + H+ (R05068, EC 1.1.1.86). Catalysed by ketol-acid reductoisomerase: CXB49_22660.
(9) (R)-2,3-Dihydroxy-3-methylpentanoate => (S)-3-Methyl-2-oxopentanoic acid. (R)-2,3-Dihydroxy-3-methylpentanoate <=> (S)-3-Methyl-2-oxopentanoic acid + H2O (R05070, EC 4.2.1.9). Catalysed by dihydroxy-acid dehydratase: CXB49_15925.
(10) (S)-3-Methyl-2-oxopentanoic acid <=> L-Isoleucine. L-Isoleucine + 2-Oxoglutarate <=> (S)-3-Methyl-2-oxopentanoic acid + L-Glutamate (R02199, EC 2.6.1.42). Catalysed by branched-chain amino acid aminotransferase: CXB49_12095.

Reaction sequence 2:
(1) L-Aspartate => 4-Phospho-L-aspartate. ATP + L-Aspartate <=> ADP + 4-Phospho-L-aspartate (R00480, EC 2.7.2.4). Catalysed by aspartate kinase: CXB49_17165.
(2) 4-Phospho-L-aspartate => L-Aspartate 4-semialdehyde. L-Aspartate 4-semialdehyde + Orthophosphate + NADP+ <=> 4-Phospho-L-aspartate + NADPH + H+ (R02291, EC 1.2.1.11). Catalysed by aspartate-semialdehyde dehydrogenase: asd (CXB49_07870), CXB49_07875.
(3) L-Aspartate 4-semialdehyde => (2S,4S)-4-Hydroxy-2,3,4,5-tetrahydrodipicolinate. L-Aspartate 4-semialdehyde + Pyruvate <=> (2S,4S)-4-Hydroxy-2,3,4,5-tetrahydrodipicolinate + H2O (R10147, EC 4.3.3.7). Catalysed by 4-hydroxy-tetrahydrodipicolinate synthase: CXB49_03450, dapA (CXB49_12345).
(4) (2S,4S)-4-Hydroxy-2,3,4,5-tetrahydrodipicolinate => 2,3,4,5-Tetrahydrodipicolinate. 2,3,4,5-Tetrahydrodipicolinate + NAD+ + H2O <=> (2S,4S)-4-Hydroxy-2,3,4,5-tetrahydrodipicolinate + NADH + H+ (R04198, EC 1.17.1.8). Catalysed by 4-hydroxy-tetrahydrodipicolinate reductase: CXB49_13390. Alternatively: 2,3,4,5-Tetrahydrodipicolinate + NADP+ + H2O <=> (2S,4S)-4-Hydroxy-2,3,4,5-tetrahydrodipicolinate + NADPH + H+ (R04199, EC 1.17.1.8). Catalysed by 4-hydroxy-tetrahydrodipicolinate reductase: CXB49_13390.
(5) 2,3,4,5-Tetrahydrodipicolinate => N-Succinyl-2-L-amino-6-oxoheptanedioate. Succinyl-CoA + 2,3,4,5-Tetrahydrodipicolinate + H2O <=> CoA + N-Succinyl-2-L-amino-6-oxoheptanedioate (R04365, EC 2.3.1.117). Catalysed by 2,3,4,5-tetrahydropyridine-2,6-dicarboxylate N-succinyltransferase: dapD (CXB49_22020).
(6) N-Succinyl-2-L-amino-6-oxoheptanedioate => N-Succinyl-LL-2,6-diaminoheptanedioate. N-Succinyl-LL-2,6-diaminoheptanedioate + 2-Oxoglutarate <=> N-Succinyl-2-L-amino-6-oxoheptanedioate + L-Glutamate (R04475, EC 2.6.1.17). Catalysed by N-succinyldiaminopimelate aminotransferase: CXB49_22025.
(7) N-Succinyl-LL-2,6-diaminoheptanedioate => LL-2,6-Diaminoheptanedioate. N-Succinyl-LL-2,6-diaminoheptanedioate + H2O <=> Succinate + LL-2,6-Diaminoheptanedioate (R02734, EC 3.5.1.18). Catalysed by succinyl-diaminopimelate desuccinylase: CXB49_15170.
(8) LL-2,6-Diaminoheptanedioate <=> meso-2,6-Diaminoheptanedioate (R02735, EC 5.1.1.7). Catalysed by diaminopimelate epimerase: CXB49_09235.
(9) meso-2,6-Diaminoheptanedioate => L-Lysine. meso-2,6-Diaminoheptanedioate <=> L-Lysine + CO2 (R00451, EC 4.1.1.20). Catalysed by diaminopimelate decarboxylase: CXB49_02635.

Reaction sequence 3:
(1) 5-Phospho-alpha-D-ribose 1-diphosphate => 1-(5-Phospho-D-ribosyl)-ATP. 1-(5-Phospho-D-ribosyl)-ATP + Diphosphate <=> ATP + 5-Phospho-alpha-D-ribose 1-diphosphate (R01071, EC 2.4.2.17). Catalysed by ATP phosphoribosyltransferase: CXB49_22785; ATP phosphoribosyltransferase regulatory subunit: CXB49_03765.
(2) 1-(5-Phospho-D-ribosyl)-ATP => Phosphoribosyl-AMP. 1-(5-Phospho-D-ribosyl)-ATP + H2O <=> Phosphoribosyl-AMP + Diphosphate (R04035, EC 3.6.1.31). Catalysed by phosphoribosyl-ATP pyrophosphohydrolase: CXB49_22830.
(3) Phosphoribosyl-AMP => 5-(5-Phospho-D-ribosylaminoformimino)-1-(5-phosphoribosyl)-imidazole-4-carboxamide. Phosphoribosyl-AMP + H2O <=> 5-(5-Phospho-D-ribosylaminoformimino)-1-(5-phosphoribosyl)-imidazole-4-carboxamide (R04037, EC 3.5.4.19). Catalysed by phosphoribosyl-AMP cyclohydrolase: CXB49_22825.
(4) 5-(5-Phospho-D-ribosylaminoformimino)-1-(5-phosphoribosyl)-imidazole-4-carboxamide <=> N-(5'-Phospho-D-1'-ribulosylformimino)-5-amino-1-(5''-phospho-D-ribosyl)-4-imidazolecarboxamide (R04640, EC 5.3.1.16). Catalysed by phosphoribosylformimino-5-aminoimidazole carboxamide ribotide isomerase: CXB49_22810.
(5) N-(5'-Phospho-D-1'-ribulosylformimino)-5-amino-1-(5''-phospho-D-ribosyl)-4-imidazolecarboxamide => D-erythro-1-(Imidazol-4-yl)glycerol 3-phosphate. N-(5'-Phospho-D-1'-ribulosylformimino)-5-amino-1-(5''-phospho-D-ribosyl)-4-imidazolecarboxamide + L-Glutamine <=> D-erythro-1-(Imidazol-4-yl)glycerol 3-phosphate + 1-(5'-Phosphoribosyl)-5-amino-4-imidazolecarboxamide + L-Glutamate (R04558, EC 4.3.2.10). Catalysed by imidazole glycerol-phosphate synthase subunit HisF: CXB49_22815; imidazole glycerol-phosphate synthase subunit HisH: CXB49_22805.
(6) D-erythro-1-(Imidazol-4-yl)glycerol 3-phosphate => 3-(Imidazol-4-yl)-2-oxopropyl phosphate. D-erythro-1-(Imidazol-4-yl)glycerol 3-phosphate <=> 3-(Imidazol-4-yl)-2-oxopropyl phosphate + H2O (R03457, EC 4.2.1.19). Catalysed by imidazoleglycerol-phosphate dehydratase: CXB49_22800.
(7) 3-(Imidazol-4-yl)-2-oxopropyl phosphate => L-Histidinol phosphate. L-Histidinol phosphate + 2-Oxoglutarate <=> 3-(Imidazol-4-yl)-2-oxopropyl phosphate + L-Glutamate (R03243, EC 2.6.1.9). Catalysed by histidinol-phosphate aminotransferase: CXB49_20500, CXB49_22795.
(8) L-Histidinol phosphate => L-Histidinol. L-Histidinol phosphate + H2O <=> L-Histidinol + Orthophosphate (R03013, EC 3.1.3.15). Catalysed by histidinol-phosphatase: CXB49_03315.
(9) L-Histidinol => L-Histidinal. L-Histidinol + NAD+ <=> L-Histidinal + NADH + H+ (R03012, EC 1.1.1.23). Catalysed by histidinol dehydrogenase: hisD (CXB49_22790).
(10) L-Histidinal => L-Histidine. L-Histidinal + H2O + NAD+ <=> L-Histidine + NADH + H+ (R01163, EC 1.1.1.23). Catalysed by histidinol dehydrogenase: hisD.

Reaction sequence 4:
(1) Chorismate => Anthranilate. Chorismate + Ammonia <=> Anthranilate + Pyruvate + H2O (R00985, EC 4.1.3.27). Catalysed by anthranilate synthase component I: CXB49_11590; anthranilate synthase component II: CXB49_11785; anthranilate synthase: CXB49_22580. Alternatively: Chorismate + L-Glutamine <=> Anthranilate + Pyruvate + L-Glutamate (R00986, EC 4.1.3.27). Catalysed by anthranilate synthase component I: CXB49_11590; anthranilate synthase component II: CXB49_11785; anthranilate synthase: CXB49_22580.
(2) Anthranilate => N-(5-Phospho-D-ribosyl)anthranilate. N-(5-Phospho-D-ribosyl)anthranilate + Diphosphate <=> Anthranilate + 5-Phospho-alpha-D-ribose 1-diphosphate (R01073, EC 2.4.2.18). Catalysed by anthranilate phosphoribosyltransferase: trpD (CXB49_11795).
(3) N-(5-Phospho-D-ribosyl)anthranilate <=> 1-(2-Carboxyphenylamino)-1-deoxy-D-ribulose 5-phosphate (R03509, EC 5.3.1.24). Catalysed by phosphoribosylanthranilate isomerase: CXB49_07895.
(4) 1-(2-Carboxyphenylamino)-1-deoxy-D-ribulose 5-phosphate => Indoleglycerol phosphate. 1-(2-Carboxyphenylamino)-1-deoxy-D-ribulose 5-phosphate <=> Indoleglycerol phosphate + CO2 + H2O (R03508, EC 4.1.1.48). Catalysed by indole-3-glycerol phosphate synthase: CXB49_08185.
(5) Indoleglycerol phosphate => L-Tryptophan. L-Serine + Indoleglycerol phosphate <=> L-Tryptophan + D-Glyceraldehyde 3-phosphate + H2O (R02722, EC 4.2.1.20). Catalysed by tryptophan synthase alpha chain: CXB49_07905; tryptophan synthase beta chain: trpB (CXB49_07900).

Reaction sequence 5:
(1) Glycerone phosphate <=> D-Glyceraldehyde 3-phosphate. D-Glyceraldehyde 3-phosphate <=> Glycerone phosphate (R01015, EC 5.3.1.1). Catalysed by triosephosphate isomerase (TIM): CXB49_17570.
(2) D-Glyceraldehyde 3-phosphate <=> 3-Phospho-D-glyceroyl phosphate. D-Glyceraldehyde 3-phosphate + Orthophosphate + NAD+ <=> 3-Phospho-D-glyceroyl phosphate + NADH + H+ (R01061, EC 1.2.1.12). Catalysed by glyceraldehyde 3-phosphate dehydrogenase (phosphorylating): CXB49_04565, gap (CXB49_20690), gap (CXB49_22540).
(3) 3-Phospho-D-glyceroyl phosphate <=> 3-Phospho-D-glycerate. ATP + 3-Phospho-D-glycerate <=> ADP + 3-Phospho-D-glyceroyl phosphate (R01512, EC 2.7.2.3). Catalysed by phosphoglycerate kinase: pgk (CXB49_20685).
(4) 3-Phospho-D-glycerate <=> 2-Phospho-D-glycerate. 2-Phospho-D-glycerate <=> 3-Phospho-D-glycerate (R01518, EC 5.4.2.11, 5.4.2.12). Catalysed by 2,3-bisphosphoglycerate-independent phosphoglycerate mutase: CXB49_04820; 2,3-bisphosphoglycerate-dependent phosphoglycerate mutase: CXB49_05410.
(5) 2-Phospho-D-glycerate <=> Phosphoenolpyruvate. 2-Phospho-D-glycerate <=> Phosphoenolpyruvate + H2O (R00658, EC 4.2.1.11). Catalysed by enolase 1/2/3: CXB49_04275.
(6) Phosphoenolpyruvate => Pyruvate. ATP + Pyruvate <=> ADP + Phosphoenolpyruvate (R00200, EC 2.7.1.40). Catalysed by pyruvate kinase: pyk (CXB49_21075).

Reaction sequence 6:
(1) L-Aspartate => 4-Phospho-L-aspartate. Reaction R00480 (CXB49_17165), as in step 1 of reaction sequence 2.
(2) 4-Phospho-L-aspartate => L-Aspartate 4-semialdehyde. Reaction R02291 (asd, CXB49_07875), as in step 2 of reaction sequence 2.
(3) L-Aspartate 4-semialdehyde => L-Homoserine. L-Homoserine + NAD+ <=> L-Aspartate 4-semialdehyde + NADH + H+ (R01773, EC 1.1.1.3). Catalysed by homoserine dehydrogenase: CXB49_17275. Alternatively: L-Homoserine + NADP+ <=> L-Aspartate 4-semialdehyde + NADPH + H+ (R01775, EC 1.1.1.3). Catalysed by homoserine dehydrogenase: CXB49_17275.
(4) L-Homoserine => O-Phospho-L-homoserine. ATP + L-Homoserine <=> ADP + O-Phospho-L-homoserine (R01771, EC 2.7.1.39). Catalysed by homoserine kinase type II: thrB (CXB49_00755).
(5) O-Phospho-L-homoserine => L-Threonine. O-Phospho-L-homoserine + H2O <=> L-Threonine + Orthophosphate (R01466, EC 4.2.3.1). Catalysed by threonine synthase: CXB49_17265.

Reaction sequence 7 (genes listed for only part of it):
(1) D-Fructose 6-phosphate + D-Glyceraldehyde 3-phosphate <=> D-Erythrose 4-phosphate + D-Xylulose 5-phosphate (R01067, EC 2.2.1.1). Catalysed by transketolase: CXB49_17005, CXB49_18030, CXB49_18035, tkt (CXB49_20695).
(2) D-Erythrose 4-phosphate + D-Fructose 6-phosphate <=> Sedoheptulose 7-phosphate + D-Glyceraldehyde 3-phosphate. Sedoheptulose 7-phosphate + D-Glyceraldehyde 3-phosphate <=> D-Erythrose 4-phosphate + D-Fructose 6-phosphate (R08575, EC 2.2.1.2). Catalysed by transaldolase: tal (CXB49_22560).
(3) Sedoheptulose 7-phosphate + D-Glyceraldehyde 3-phosphate <=> D-Ribose 5-phosphate + D-Xylulose 5-phosphate (R01641, EC 2.2.1.1). Catalysed by transketolase: CXB49_17005, CXB49_18030, CXB49_18035, tkt.
(4) D-Xylulose 5-phosphate <=> D-Ribulose 5-phosphate. D-Ribulose 5-phosphate <=> D-Xylulose 5-phosphate (R01529, EC 5.1.3.1). Catalysed by ribulose-phosphate 3-epimerase: CXB49_11575.
(5) D-Ribulose 5-phosphate <=> D-Ribose 5-phosphate. Reaction R01056. No gene is listed for this step.

Reaction sequence 8:
(1) 3-Phospho-D-glycerate <=> 3-Phosphonooxypyruvate. 3-Phospho-D-glycerate + NAD+ <=> 3-Phosphonooxypyruvate + NADH + H+ (R01513, EC 1.1.1.95). Catalysed by D-3-phosphoglycerate dehydrogenase / 2-oxoglutarate reductase: CXB49_19135.
(2) 3-Phosphonooxypyruvate <=> O-Phospho-L-serine. O-Phospho-L-serine + 2-Oxoglutarate <=> 3-Phosphonooxypyruvate + L-Glutamate (R04173, EC 2.6.1.52). Catalysed by phosphoserine aminotransferase: CXB49_09350.
(3) O-Phospho-L-serine => L-Serine. O-Phospho-L-serine + H2O <=> L-Serine + Orthophosphate (R00582, EC 3.1.3.3). Catalysed by phosphoserine phosphatase: serB (CXB49_03960).

Reaction sequence 9:
(1) Chorismate <=> Prephenate (R01715, EC 5.4.99.5). Catalysed by chorismate mutase / prephenate dehydratase: CXB49_10235.
(2) Prephenate => Phenylpyruvate. Prephenate <=> Phenylpyruvate + H2O + CO2 (R01373, EC 4.2.1.51, 4.2.1.91). Catalysed by cyclohexadienyl dehydratase: CXB49_20960; chorismate mutase / prephenate dehydratase: CXB49_10235.
(3) Phenylpyruvate => L-Phenylalanine. L-Phenylalanine + 2-Oxoglutarate <=> Phenylpyruvate + L-Glutamate (R00694, EC 2.6.1.57, 2.6.1.9). Catalysed by histidinol-phosphate aminotransferase: CXB49_20500, CXB49_22795; aromatic-amino-acid transaminase: CXB49_10100, CXB49_21400.

Reaction sequence 10:
(1) Chorismate => Prephenate. Reaction R01715 (CXB49_10235), as in step 1 of reaction sequence 9.
(2) Prephenate => 3-(4-Hydroxyphenyl)pyruvate. Prephenate + NAD+ <=> 3-(4-Hydroxyphenyl)pyruvate + CO2 + NADH + H+ (R01728, EC 1.3.1.12). Catalysed by prephenate dehydrogenase: CXB49_04545.
(3) 3-(4-Hydroxyphenyl)pyruvate => L-Tyrosine. L-Tyrosine + 2-Oxoglutarate <=> 3-(4-Hydroxyphenyl)pyruvate + L-Glutamate (R00734, EC 2.6.1.57, 2.6.1.9). Catalysed by histidinol-phosphate aminotransferase: CXB49_20500, CXB49_22795; aromatic-amino-acid transaminase: CXB49_10100, CXB49_21400.

Reaction sequence 11:
(1) Oxaloacetate + Acetyl-CoA => Citrate. Citrate + CoA <=> Acetyl-CoA + H2O + Oxaloacetate (R00351, EC 2.3.3.1, 2.3.3.5). Catalysed by citrate synthase: gltA (CXB49_16835); 2-methylcitrate synthase: CXB49_12295.
(2) Citrate => Isocitrate. Citrate <=> cis-Aconitate + H2O (R01325, EC 4.2.1.3). Catalysed by aconitate hydratase 2 / 2-methylisocitrate dehydratase: acnB (CXB49_09640); aconitate hydratase A / 2-methylisocitrate dehydratase: acnA (CXB49_16555). Then: Isocitrate <=> cis-Aconitate + H2O (R01900, EC 4.2.1.3). Catalysed by aconitate hydratase 2 / 2-methylisocitrate dehydratase: acnB; aconitate hydratase A / 2-methylisocitrate dehydratase: acnA. Alternatively: Citrate <=> Isocitrate (R01324, EC 4.2.1.3). Catalysed by aconitate hydratase 2 / 2-methylisocitrate dehydratase: acnB; aconitate hydratase A / 2-methylisocitrate dehydratase: acnA.
(3) Isocitrate => 2-Oxoglutarate. Isocitrate + NADP+ <=> Oxalosuccinate + NADPH + H+ (R01899, EC 1.1.1.42). Catalysed by isocitrate dehydrogenase: CXB49_03075. Then: Oxalosuccinate <=> 2-Oxoglutarate + CO2 (R00268, EC 1.1.1.42). Catalysed by isocitrate dehydrogenase: CXB49_03075. Alternatively: Isocitrate + NADP+ <=> 2-Oxoglutarate + CO2 + NADPH + H+ (R00267, EC 1.1.1.42). Catalysed by isocitrate dehydrogenase: CXB49_03075.

Reaction sequence 12:
(1) L-Glutamate => L-Glutamyl 5-phosphate. ATP + L-Glutamate <=> ADP + L-Glutamyl 5-phosphate (R00239, EC 2.7.2.11). Catalysed by glutamate 5-kinase: CXB49_19015.
(2) L-Glutamyl 5-phosphate => L-Glutamate 5-semialdehyde. L-Glutamate 5-semialdehyde + Orthophosphate + NADP+ <=> L-Glutamyl 5-phosphate + NADPH + H+ (R03313, EC 1.2.1.41). Catalysed by glutamate-5-semialdehyde dehydrogenase: CXB49_19395.
(3) L-Glutamate 5-semialdehyde => (S)-1-Pyrroline-5-carboxylate. L-Glutamate 5-semialdehyde <=> (S)-1-Pyrroline-5-carboxylate + H2O (R03314). Non-enzymatic.
(4) (S)-1-Pyrroline-5-carboxylate => L-Proline. L-Proline + NADP+ <=> (S)-1-Pyrroline-5-carboxylate + NADPH + H+ (R01251, EC 1.5.1.2). Catalysed by pyrroline-5-carboxylate reductase: CXB49_20615.

Reaction sequence 13:
(1) Carbamoyl phosphate + L-Ornithine => L-Citrulline. Carbamoyl phosphate + L-Ornithine <=> Orthophosphate + L-Citrulline (R01398, EC 2.1.3.3). Catalysed by ornithine carbamoyltransferase: CXB49_02380, argF (CXB49_12380).
(2) L-Citrulline + L-Aspartate => N-(L-Arginino)succinate. ATP + L-Citrulline + L-Aspartate <=> AMP + Diphosphate + N-(L-Arginino)succinate (R01954, EC 6.3.4.5). Catalysed by argininosuccinate synthase: CXB49_12375.
(3) N-(L-Arginino)succinate => L-Arginine + Fumarate. N-(L-Arginino)succinate <=> Fumarate + L-Arginine (R01086, EC 4.3.2.1). Catalysed by argininosuccinate lyase: argH (CXB49_20810).

Reaction sequence 14:
(1) L-Serine => O-Acetyl-L-serine. L-Serine + Acetyl-CoA <=> O-Acetyl-L-serine + CoA (R00586, EC 2.3.1.30). Catalysed by serine O-acetyltransferase: cysE (CXB49_20480).
(2) O-Acetyl-L-serine + Hydrogen sulfide => L-Cysteine. O-Acetyl-L-serine + Hydrogen sulfide <=> L-Cysteine + Acetate (R00897, EC 2.5.1.47). Catalysed by cysteine synthase: cysK (CXB49_03555).

Reaction sequence 15:
(1) L-Serine + L-Homocysteine => L-Cystathionine. L-Serine + L-Homocysteine <=> L-Cystathionine + H2O (R01290, EC 4.2.1.22). Catalysed by cystathionine beta-synthase: CXB49_04635.
(2) L-Cystathionine => L-Cysteine. L-Cystathionine + H2O <=> L-Cysteine + Ammonia + 2-Oxobutanoate (R01001, EC 4.4.1.1). Catalysed by cystathionine gamma-lyase: CXB49_04640.

Reaction sequence 16 (genes listed for only part of it):
(1) L-Aspartate => 4-Phospho-L-aspartate. Reaction R00480 (CXB49_17165), as in step 1 of reaction sequence 2.
(2) 4-Phospho-L-aspartate => L-Aspartate 4-semialdehyde. Reaction R02291 (asd, CXB49_07875), as in step 2 of reaction sequence 2.
(3) L-Aspartate 4-semialdehyde => L-Homoserine. Reaction R01773 (CXB49_17275), as in step 3 of reaction sequence 6. Alternatively: Reaction R01775 (CXB49_17275), as in step 3 of reaction sequence 6.
(4) L-Homoserine => O-Succinyl-L-homoserine. Succinyl-CoA + L-Homoserine <=> CoA + O-Succinyl-L-homoserine (R01777, EC 2.3.1.46). Catalysed by homoserine O-acetyltransferase/O-succinyltransferase: CXB49_00815.
(5) O-Succinyl-L-homoserine => L-Cystathionine. O-Succinyl-L-homoserine + L-Cysteine <=> L-Cystathionine + Succinate (R03260, EC 2.5.1.48). Catalysed by cystathionine gamma-synthase: CXB49_18125.
(6) From the product of step 3: L-Homoserine => O-Phospho-L-homoserine. Reaction R01771 (thrB), as in step 4 of reaction sequence 6.
(7) O-Phospho-L-homoserine => L-Cystathionine. Reaction R13363. No gene is listed for this step.
(8) L-Cystathionine => L-Homocysteine. Reaction R01286. No gene is listed for this step.
(9) L-Homocysteine => L-Methionine. 5-Methyltetrahydrofolate + L-Homocysteine <=> Tetrahydrofolate + L-Methionine (R00946, EC 2.1.1.13). Catalysed by 5-methyltetrahydrofolate--homocysteine methyltransferase: CXB49_20860. Alternatively: 5-Methyltetrahydropteroyltri-L-glutamate + L-Homocysteine <=> Tetrahydropteroyltri-L-glutamate + L-Methionine (R04405, EC 2.1.1.14). Catalysed by 5-methyltetrahydropteroyltriglutamate--homocysteine methyltransferase: CXB49_03365.

Reaction sequence 17 (genes listed for only part of it):
(1) Phosphoenolpyruvate + D-Erythrose 4-phosphate => 2-Dehydro-3-deoxy-D-arabino-heptonate 7-phosphate. Phosphoenolpyruvate + D-Erythrose 4-phosphate + H2O <=> 2-Dehydro-3-deoxy-D-arabino-heptonate 7-phosphate + Orthophosphate (R01826, EC 2.5.1.54). Catalysed by 3-deoxy-7-phosphoheptulonate synthase: CXB49_15105, CXB49_20595; 3-deoxy-7-phosphoheptulonate synthase: CXB49_10220.
(2) 2-Dehydro-3-deoxy-D-arabino-heptonate 7-phosphate => 3-Dehydroquinate. 2-Dehydro-3-deoxy-D-arabino-heptonate 7-phosphate <=> 3-Dehydroquinate + Orthophosphate (R03083, EC 4.2.3.4). Catalysed by 3-dehydroquinate synthase: aroB (CXB49_13245).
(3) 3-Dehydroquinate => 3-Dehydroshikimate. 3-Dehydroquinate <=> 3-Dehydroshikimate + H2O (R03084, EC 4.2.1.10). Catalysed by 3-dehydroquinate dehydratase II: aroQ (CXB49_17325).
(4) 3-Dehydroshikimate => Shikimate. Shikimate + NADP+ <=> 3-Dehydroshikimate + NADPH + H+ (R02413, EC 1.1.1.25). Catalysed by shikimate dehydrogenase: CXB49_03410.
(5) Shikimate => Shikimate 3-phosphate. Reaction R02412. No gene is listed for this step.
(6) Shikimate 3-phosphate => 5-O-(1-Carboxyvinyl)-3-phosphoshikimate. Phosphoenolpyruvate + Shikimate 3-phosphate <=> Orthophosphate + 5-O-(1-Carboxyvinyl)-3-phosphoshikimate (R03460, EC 2.5.1.19). Catalysed by 3-phosphoshikimate 1-carboxyvinyltransferase: aroA (CXB49_06280).
(7) 5-O-(1-Carboxyvinyl)-3-phosphoshikimate => Chorismate. 5-O-(1-Carboxyvinyl)-3-phosphoshikimate <=> Chorismate + Orthophosphate (R01714, EC 4.2.3.5). Catalysed by chorismate synthase: CXB49_16225.

Reaction sequence 18 (genes listed for only part of it):
(1) L-Glutamate => N-Acetyl-L-glutamate. Acetyl-CoA + L-Glutamate <=> CoA + N-Acetyl-L-glutamate (R00259, EC 2.3.1.1). Catalysed by glutamate N-acetyltransferase / amino-acid N-acetyltransferase: argJ (CXB49_22160); amino-acid N-acetyltransferase: CXB49_04805.
(2) N-Acetyl-L-glutamate => N-Acetyl-L-glutamate 5-phosphate. ATP + N-Acetyl-L-glutamate <=> ADP + N-Acetyl-L-glutamate 5-phosphate (R02649, EC 2.7.2.8). Catalysed by acetylglutamate kinase: argB (CXB49_01740).
(3) N-Acetyl-L-glutamate 5-phosphate => N-Acetyl-L-glutamate 5-semialdehyde. N-Acetyl-L-glutamate 5-semialdehyde + Orthophosphate + NADP+ <=> N-Acetyl-L-glutamate 5-phosphate + NADPH + H+ (R03443, EC 1.2.1.38). Catalysed by N-acetyl-gamma-glutamyl-phosphate reductase: CXB49_02940.
(4) N-Acetyl-L-glutamate 5-semialdehyde => N-Acetylornithine. Reaction R02283. No gene is listed for this step.
(5) N-Acetylornithine + Carbamoyl phosphate => N-Acetyl-L-citrulline. Reaction R07245. No gene is listed for this step.
(6) N-Acetyl-L-citrulline => L-Citrulline. N-Acetyl-L-citrulline + H2O <=> Acetate + L-Citrulline (R09107, EC 3.5.1.16). Catalysed by acetylornithine deacetylase: argE (CXB49_10115).
(7) L-Citrulline + L-Aspartate => N-(L-Arginino)succinate. Reaction R01954 (CXB49_12375), as in step 2 of reaction sequence 13.
(8) N-(L-Arginino)succinate => L-Arginine + Fumarate. Reaction R01086 (argH), as in step 3 of reaction sequence 13.

Reaction sequence 19 (genes listed for only part of it):
(1) L-Glutamate => N-Acetyl-L-glutamate. Reaction R00259 (argJ, CXB49_04805), as in step 1 of reaction sequence 18.
(2) N-Acetyl-L-glutamate => N-Acetyl-L-glutamate 5-phosphate. Reaction R02649 (argB), as in step 2 of reaction sequence 18.
(3) N-Acetyl-L-glutamate 5-phosphate => N-Acetyl-L-glutamate 5-semialdehyde. Reaction R03443 (CXB49_02940), as in step 3 of reaction sequence 18.
(4) N-Acetyl-L-glutamate 5-semialdehyde => N-Acetylornithine. Reaction R02283. No gene is listed for this step.
(5) N-Acetylornithine => L-Ornithine. N-Acetylornithine + H2O <=> Acetate + L-Ornithine (R00669, EC 3.5.1.16). Catalysed by acetylornithine deacetylase: argE. Alternatively: N-Acetylornithine + L-Glutamate <=> L-Ornithine + N-Acetyl-L-glutamate (R02282, EC 2.3.1.35). Catalysed by glutamate N-acetyltransferase / amino-acid N-acetyltransferase: argJ.

Reaction sequence 20 (genes listed for only part of it):
(1) Pyruvate => (R)-2-Methylmalate. Reaction R07399. No gene is listed for this step.
(2) (R)-2-Methylmalate => 2-Methylmaleate. (R)-2-Methylmalate <=> 2-Methylmaleate + H2O (R03896, EC 4.2.1.35). Catalysed by 3-isopropylmalate/(R)-2-methylmalate dehydratase large subunit: leuC (CXB49_07830), leuC (CXB49_11815); 3-isopropylmalate/(R)-2-methylmalate dehydratase small subunit: leuD (CXB49_07840), leuD (CXB49_11820).
(3) 2-Methylmaleate => D-erythro-3-Methylmalate. 2-Methylmaleate + H2O <=> D-erythro-3-Methylmalate (R03898, EC 4.2.1.35). Catalysed by 3-isopropylmalate/(R)-2-methylmalate dehydratase large subunit: leuC; 3-isopropylmalate/(R)-2-methylmalate dehydratase small subunit: leuD.
(4) D-erythro-3-Methylmalate => 2-Oxobutanoate. 2-Oxobutanoate + CO2 + NADH + H+ <=> D-erythro-3-Methylmalate + NAD+ (R00994, EC 1.1.1.85). Catalysed by 3-isopropylmalate dehydrogenase: leuB (CXB49_07855).

Reaction sequence 21 (genes listed for only part of it):
(1) D-Ribulose 5-phosphate + Formaldehyde <=> D-arabino-Hex-3-ulose 6-phosphate. Reaction R05338. No gene is listed for this step.
(2) D-arabino-Hex-3-ulose 6-phosphate <=> D-Fructose 6-phosphate. Reaction R05339. No gene is listed for this step.
(3) D-Fructose 6-phosphate <=> D-Fructose 1,6-bisphosphate. ATP + D-Fructose 6-phosphate <=> ADP + D-Fructose 1,6-bisphosphate (R00756, EC 2.7.1.11). Catalysed by ATP-dependent phosphofructokinase / diphosphate-dependent phosphofructokinase: CXB49_13690.
(4) D-Fructose 1,6-bisphosphate <=> D-Glyceraldehyde 3-phosphate. D-Fructose 1,6-bisphosphate <=> Glycerone phosphate + D-Glyceraldehyde 3-phosphate (R01068, EC 4.1.2.13). Catalysed by fructose-bisphosphate aldolase, class II: CXB49_20675.

Further reactions:
L-Threonine => 2-Oxobutanoate. L-Threonine <=> 2-Oxobutanoate + Ammonia (R00996, EC 4.3.1.19). Catalysed by threonine dehydratase: ilvA (CXB49_06000).
L-Methionine => S-Adenosyl-L-methionine. Orthophosphate + Diphosphate + S-Adenosyl-L-methionine <=> ATP + L-Methionine + H2O (R00177, EC 2.5.1.6). Catalysed by S-adenosylmethionine synthetase: CXB49_17450.
Prephenate => L-Arogenate. Oxaloacetate + L-Arogenate <=> L-Aspartate + Prephenate (R01731, EC 2.6.1.57). Catalysed by aromatic-amino-acid transaminase: CXB49_10100, CXB49_21400.
L-Arogenate => L-Phenylalanine. L-Arogenate <=> L-Phenylalanine + H2O + CO2 (R00691, EC 4.2.1.51, 4.2.1.91). Catalysed by cyclohexadienyl dehydratase: CXB49_20960; chorismate mutase / prephenate dehydratase: CXB49_10235.
D-Ribose 5-phosphate => 5-Phospho-alpha-D-ribose 1-diphosphate. ATP + D-Ribose 5-phosphate <=> AMP + 5-Phospho-alpha-D-ribose 1-diphosphate (R01049, EC 2.7.6.1). Catalysed by ribose-phosphate pyrophosphokinase: CXB49_18165, CXB49_20050.
L-Aspartate 4-semialdehyde => L-2,4-Diaminobutanoate. L-Glutamate + L-Aspartate 4-semialdehyde <=> 2-Oxoglutarate + L-2,4-Diaminobutanoate (R06977, EC 2.6.1.76). Catalysed by diaminobutyrate-2-oxoglutarate transaminase: CXB49_11440.
3-Methyl-2-oxobutanoic acid => alpha-Isopropylmalate. alpha-Isopropylmalate + CoA <=> Acetyl-CoA + 3-Methyl-2-oxobutanoic acid + H2O (R01213, EC 2.3.3.13). Catalysed by 2-isopropylmalate synthase: CXB49_22705.
alpha-Isopropylmalate => (2R,3S)-3-Isopropylmalate. (2R,3S)-3-Isopropylmalate <=> alpha-Isopropylmalate (R10170, EC 4.2.1.33). Catalysed by 3-isopropylmalate/(R)-2-methylmalate dehydratase large subunit: leuC; 3-isopropylmalate/(R)-2-methylmalate dehydratase small subunit: leuD.
(2R,3S)-3-Isopropylmalate => 4-Methyl-2-oxopentanoate. (2R,3S)-3-Isopropylmalate + NAD+ <=> 4-Methyl-2-oxopentanoate + CO2 + NADH + H+ (R10052, EC 1.1.1.85). Catalysed by 3-isopropylmalate dehydrogenase: leuB.
L-Aspartate => L-Asparagine. ATP + L-Aspartate + L-Glutamine + H2O <=> AMP + Diphosphate + L-Asparagine + L-Glutamate (R00578, EC 6.3.5.4). Catalysed by asparagine synthase (glutamine-hydrolysing): asnB (CXB49_13800).
L-Glutamate => L-Glutamine. ATP + L-Glutamate + Ammonia <=> ADP + Orthophosphate + L-Glutamine (R00253, EC 6.3.1.2). Catalysed by glutamine synthetase: glnA (CXB49_03400), CXB49_08665, CXB49_15205, CXB49_19425.
L-Glutamine => L-Glutamate. 2 L-Glutamate + NADP+ <=> L-Glutamine + 2-Oxoglutarate + NADPH + H+ (R00114, EC 1.4.1.13). Catalysed by glutamate synthase (NADPH) large chain: CXB49_18085; glutamate synthase (NADPH) small chain: CXB49_18080.
L-Threonine <=> Glycine. L-Threonine <=> Glycine + Acetaldehyde (R00751, EC 4.1.2.48). Catalysed by threonine aldolase: CXB49_19495.
Glycine <=> L-Serine. 5,10-Methylenetetrahydrofolate + Glycine + H2O <=> Tetrahydrofolate + L-Serine (R00945, EC 2.1.2.1). Catalysed by glycine hydroxymethyltransferase: glyA (CXB49_15900).
L-Serine => Pyruvate. L-Serine <=> Pyruvate + Ammonia (R00220, EC 4.3.1.17, 4.3.1.19). Catalysed by L-serine dehydratase: CXB49_07165, CXB49_15395; threonine dehydratase: ilvA.
2-Oxoglutarate <=> L-Glutamate. L-Alanine + 2-Oxoglutarate <=> Pyruvate + L-Glutamate (R00258, EC 2.6.1.2). Catalysed by alanine-synthesizing transaminase: CXB49_17280.
(S)-1-Pyrroline-5-carboxylate => L-Proline. L-Proline + NAD+ <=> (S)-1-Pyrroline-5-carboxylate + NADH + H+ (R01248, EC 1.5.1.2). Catalysed by pyrroline-5-carboxylate reductase: CXB49_20615.
O-Phospho-L-serine => L-Cysteine. O-Phospho-L-serine + Hydrogen sulfide <=> L-Cysteine + Orthophosphate (R07274, EC 2.5.1.47). Catalysed by cysteine synthase: cysK.
L-Phenylalanine => L-Tyrosine. Tetrahydrobiopterin + L-Phenylalanine + Oxygen <=> Dihydrobiopterin + L-Tyrosine + H2O (R01795, EC 1.14.16.1). Catalysed by phenylalanine-4-hydroxylase: CXB49_05620.
L-Histidinol => L-Histidine. L-Histidinol + 2 NAD+ + H2O <=> L-Histidine + 2 NADH + 2 H+ (R01158, EC 1.1.1.23). Catalysed by histidinol dehydrogenase: hisD.
L-Leucine <=> 4-Methyl-2-oxopentanoate. L-Leucine + 2-Oxoglutarate <=> 4-Methyl-2-oxopentanoate + L-Glutamate (R01090, EC 2.6.1.42). Catalysed by branched-chain amino acid aminotransferase: CXB49_12095.

Name of this pathway: Biosynthesis of amino acids - Chromobacterium sp. ATCC 53434
KEGG pathway chro01230
Class: Pathway map

This map presents a modular architecture of the biosynthesis pathways of twenty amino acids, which may be viewed as consisting of the core part and its extensions. The core part is the KEGG module for conversion of three-carbon compounds from glyceraldehyde-3P to pyruvate, together with the pathways around serine and glycine. This KEGG module is the most conserved one in the KEGG MODULE database and is found in almost all the completely sequenced genomes. The extensions are the pathways containing the reaction modules RM001, RM033, RM032, and RM002 for biosynthesis of branched-chain amino acids (left) and basic amino acids (bottom), and the pathways for biosynthesis of histidine and aromatic amino acids (top right). It is interesting to note that the so-called essential amino acids that cannot be synthesized in human and other organisms generally appear in these extensions. Furthermore, the bottom extension of basic amino acids appears to be most divergent containing multiple pathways for lysine biosynthesis and multiple gene sets for arginine biosynthesis.

Modules complete in this genome:
Valine/isoleucine biosynthesis, pyruvate => valine / 2-oxobutanoate => isoleucine (M00019)
Serine biosynthesis, glycerate-3P => serine (M00020)
Cysteine biosynthesis, serine => cysteine (M00021)
Tryptophan biosynthesis, chorismate => tryptophan (M00023)
Phenylalanine biosynthesis, chorismate => phenylpyruvate => phenylalanine (M00024)
Tyrosine biosynthesis, chorismate => HPP => tyrosine (M00025)
Histidine biosynthesis, PRPP => histidine (M00026)
Cysteine biosynthesis, homocysteine + serine => cysteine (M00338)
Citrate cycle, first carbon oxidation, oxaloacetate => 2-oxoglutarate (M00010)
Glycolysis, core module involving three-carbon compounds (M00002)
PRPP biosynthesis, ribose-5P => PRPP (M00005)
Pentose phosphate pathway, non-oxidative phase, fructose-6P => ribose-5P (M00007)
Proline biosynthesis, glutamate => proline (M00015)
Lysine biosynthesis, succinyl-DAP pathway, aspartate => lysine (M00016)
Threonine biosynthesis, aspartate => homoserine => threonine (M00018)
Isoleucine biosynthesis, threonine => 2-oxobutanoate => isoleucine (M00570)
Leucine biosynthesis, 2-oxoisovalerate => 2-oxoisocaproate (M00432)
Arginine biosynthesis, ornithine => arginine (M00844)
